# Phosphatidylethanolamine Biosynthesis PE(24:1(15Z)/18:3(6Z,9Z,12Z)) (SMP0015876, PW016748)

Organism: Homo sapiens
Category: Metabolite Pathway / Metabolic

## Summary
Phosphatidylethanolamines (PE) are a class of phospholipids that incorporate a phosphoric acid headgroup into a diacylglycerol backbone. They are the second most abundant phospholipid in eukaryotic cell membranes, and contrary to phosphatidylcholine, it is concentrated with phosphatidylserine in the cell membrane's inner leaflet. In Homo sapiens, there exist two phosphatidylethanolamine biosynthesis pathways. In the visualization, all enzymes that are dark green in colour are membrane-localized. The first pathway synthesizes phosphatidylethanolamine from ethanolamine via the Kennedy pathway. First, the cytosol-localized enzyme choline/ethanolamine kinase catalyzes the conversion of choline into phosphocholine. Second, choline-phosphate cytidylyltransferase, localized to the endoplasmic reticulum membrane, catalyzes the conversion of phosphocholine to CDP-choline. Last, choline/ethanolaminephosphotransferase catalyzes phosphatidylcholine biosynthesis from CDP-choline. It requires either magnesium or manganese ions as cofactors. Phosphatidylethanolamine is also synthesized from phosphatidylserine at the mitochondrial inner membrane by phosphatidylserine decarboxylase. Phosphatidylserine, itself, is synthesized using a base-exchange reaction with phosphatidylcholine. This reaction is catalyzed by phosphatidylserine synthase which is located in the endoplasmic reticulum membrane.

## Reactions
1. L-Serine + PC(24:1(15Z)/18:3(6Z,9Z,12Z)) => PS(24:1(15Z)/18:3(6Z,9Z,12Z)) + Choline; enzyme: Phosphatidylserine synthase 1 (PTDSS1); EC 2.7.8.-
2. PS(24:1(15Z)/18:3(6Z,9Z,12Z)) => Carbon dioxide + PE(24:1(15Z)/18:3(6Z,9Z,12Z)); enzyme: Phosphatidylserine decarboxylase proenzyme (PISD)
3. Ethanolamine + Adenosine triphosphate => Adenosine diphosphate + Hydrogen Ion + O-Phosphoethanolamine; enzyme: Choline kinase alpha (CHKA); EC 2.7.1.82
4. Cytidine triphosphate + O-Phosphoethanolamine => CDP-Ethanolamine + Pyrophosphate; enzyme: Ethanolamine-phosphate cytidylyltransferase (PCYT2); EC 2.7.7.14
5. CDP-Ethanolamine + DG(24:1(15Z)/18:3(6Z,9Z,12Z)/0:0) => Cytidine monophosphate + PE(24:1(15Z)/18:3(6Z,9Z,12Z)); enzyme: Choline/ethanolaminephosphotransferase 1 (CEPT1)

## Linked pathways
Phosphatidylcholine Biosynthesis via PC(24:1(15Z)/18:3(6Z,9Z,12Z))

## Proteins
Phosphatidylserine synthase 1 (PTDSS1, P48651); Phosphatidylserine decarboxylase proenzyme (PISD, Q9UG56); Ethanolamine-phosphate cytidylyltransferase (PCYT2, Q99447); Choline/ethanolaminephosphotransferase 1 (CEPT1, Q9Y6K0); Choline kinase alpha (CHKA, P35790)

## Metabolites
Adenosine diphosphate; Adenosine triphosphate; CDP-Ethanolamine; Carbon dioxide; Choline; Cytidine monophosphate; Cytidine triphosphate; DG(24:1(15Z)/18:3(6Z,9Z,12Z)/0:0); Ethanolamine; Hydrogen Ion; L-Serine; O-Phosphoethanolamine; PC(24:1(15Z)/18:3(6Z,9Z,12Z)); PE(24:1(15Z)/18:3(6Z,9Z,12Z)); PS(24:1(15Z)/18:3(6Z,9Z,12Z)); Pyrophosphate

## References
PMID 22791820, PMID 10893425, PMID 19915674, PMID 1618328, PMID 16554811, PMID 15489334, PMID 9083101, PMID 14702039